Sphingolipid metabolism in Escherichia coli DEC7E
Subsystem of AGORA2 Escherichia coli DEC7E, a genome-scale metabolic model of Escherichia coli DEC7E, version 2.01. It holds 10 reactions and 6 genes.

reaction | equation | compartment | EC | gene rule | PMID
N-Acetyl-D-galactosaminyl-(N-acetylneuraminyl)-D-galactosyl-D-glucosylceramide Hydrolase | N-Acetyl-D-galactosaminyl-1,4-beta-N-acetylneuraminyl-2,3-alpha-D- galactosyl-1,4-beta-D-glucosylceramide + H2O <-> N-acetylneuraminate + GA2 | cytosol | - | WP_000871517.1 | -
(N-Acetylneuraminyl)-D-galactosyl-D-glucosylceramide hydrolase | beta-D-Galactosyl-1,4-beta-D-glucosylceramide + N-acetylneuraminate <-> alpha-N-acetylneuraminosyl-(2->3)-beta-D-galactosyl-(1->4)-beta-D-glucosylceramide(1-) + H2O | cytosol | - | WP_000871517.1 | -
beta-D-Galactosyl-1,4-beta-D-glucosylceramide galactohydrolase | beta-D-Galactosyl-1,4-beta-D-glucosylceramide + H2O <-> D-Galactose + D-glucosyl-N-acylsphingosine | cytosol | - | ECDEC7E_RS21020 | -
beta-D-Galactosyl-1,4-beta-D-glucosylceramide galactohydrolase | beta-D-Galactosyl-1,4-beta-D-glucosylceramide + H2O <-> beta D-Galactose + D-glucosyl-N-acylsphingosine | cytosol | - | ECDEC7E_RS21020 | -
Sialidase, Cytosol (Neu2) | N-acetylneuraminosyl-D-galactosyl-N-acetyl-D-galactosaminyl-(N-acetylneuraminosyl)-D-galactosyl-D-glucosylceramide dianion + H2O -> N-acetylneuraminate + ganglioside GM1 | cytosol | - | WP_000871517.1 | -
Serine C-Palmitoyltransferase | H+ + Palmitoyl-CoA (n-C16:0CoA) + L-serine -> (2S)-1-hydroxy-3-oxooctadecan-2-aminium + CO2 + CoA | cytosol | 2.3.1.50 | WP_000184821.1 | -
S-Adenosyl-L-Methionine:Methylethanolamine Phosphate N-Methyltransferase | N-methylethanolaminium phosphate(1-) + S-Adenosyl-L-methionine <-> Phosphodimethylethanolamine + S-Adenosyl-L-homocysteine + 2 H+ | cytosol | 2.1.1.103 | WP_000139062.1 | -
S-Adenosyl-L-Methionine:Phosphodimethylethanolamine N-Methyltransferase | Phosphodimethylethanolamine + S-Adenosyl-L-methionine <-> S-Adenosyl-L-homocysteine + choline phosphate(1-) | cytosol | 2.1.1.103 | WP_000139062.1 | -
Sphingomyelin Phosphodiesterase | H2O + sphingomyelin betaine -> choline phosphate(1-) + N-acylsphingosine + H+ | cytosol | 3.1.4.12 | ECDEC7E_RS01485 | -
Sphingomyelin Synthase (Homo Sapiens) | N-acylsphingosine + Phosphatidylcholine -> diglyceride + sphingomyelin betaine | cytosol | - | WP_000461657.1 | -

Genes: WP_000871517.1, ECDEC7E_RS21020, ECDEC7E_RS01485, WP_000184821.1, WP_000461657.1, WP_000139062.1